Cardiolipin Biosynthesis CL(18:1(9Z)/18:4(6Z,9Z,12Z,15Z)/18:1(9Z)/20:5(5Z,8Z,11Z,14Z,17Z)) (SMP0215011)

Organism: Homo sapiens
Category: Metabolite Pathway / Metabolic

Reactions among these elements
1. Dihydroxyacetone phosphate + NADH => Glycerol 3-phosphate + NAD; catalysed by Glycerol-3-phosphate dehydrogenase [NAD(+)], cytoplasmic (GPD1)
2. Oleoyl-CoA + Glycerol 3-phosphate => Coenzyme A + LysoPA(18:1(9Z)/0:0); catalysed by Glycerol-3-phosphate acyltransferase (GPAM), glycerol-3-phosphate acyltransferase
3. LysoPA(18:1(9Z)/0:0) + Stearidonoyl-CoA => Coenzyme A + PA(18:1(9Z)/18:4(6Z,9Z,12Z,15Z)); catalysed by 1-Acyl-sn-glycerol-3-phosphate acyltransferase epsilon

Proteins
Glycerol-3-phosphate dehydrogenase [NAD(+)], cytoplasmic (GPD1, P21695); 1-Acyl-sn-glycerol-3-phosphate acyltransferase epsilon (AGPAT5, Q9NUQ2); Phosphatidate cytidylyltransferase 2 (CDS2, O95674); CDP-diacylglycerol--glycerol-3-phosphate 3-phosphatidyltransferase, mitochondrial (PGS1, Q32NB8); Phosphatidylglycerophosphatase and protein-tyrosine phosphatase 1 (PTPMT1, Q8WUK0); Cardiolipin synthase (CRLS1, Q9UJA2); Glycerol-3-phosphate acyltransferase

Genes in the diagram
GPAM

Metabolites
CDP-DG(18:1(9Z)/20:5(5Z,8Z,11Z,14Z,17Z)); Coenzyme A; Cytidine monophosphate; Cytidine triphosphate; Dihydroxyacetone phosphate; Glycerol 3-phosphate; Hydrogen Ion; LysoPA(18:1(9Z)/0:0); NAD; NADH; Oleoyl-CoA; PA(18:1(9Z)/18:4(6Z,9Z,12Z,15Z)); PG(16:0/16:0); Phosphate; Pyrophosphate; Stearidonoyl-CoA; Water

Summary
Cardiolipin (CL) is an important component of the inner mitochondrial membrane where it constitutes about 20% of the total lipid composition. It is essential for the optimal function of numerous enzymes that are involved in mitochondrial energy metabolism (Wikipedia). Cardiolipin biosynthesis occurs mainly in the mitochondria, but there also exists an alternative synthesis route for CDP-diacylglycerol that takes place in the endoplasmic reticulum. This second route may supplement this pathway. All membrane-localized enzymes are coloured dark green in the image. First, dihydroxyacetone phosphate (or glycerone phosphate) from glycolysis is used by the cytosolic enzyme glycerol-3-phosphate dehydrogenase [NAD(+)] to synthesize sn-glycerol 3-phosphate. Second, the mitochondrial outer membrane enzyme glycerol-3-phosphate acyltransferase esterifies an acyl-group to the sn-1 position of sn-glycerol 3-phosphate to form 1-acyl-sn-glycerol 3-phosphate (lysophosphatidic acid or LPA). Third, the enzyme 1-acyl-sn-glycerol-3-phosphate acyltransferase converts LPA into phosphatidic acid (PA or 1,2-diacyl-sn-glycerol 3-phosphate) by esterifying an acyl-group to the sn-2 position of the glycerol backbone. PA is then transferred to the inner mitochondrial membrane to continue cardiolipin synthesis. Fourth, magnesium-dependent phosphatidate cytidylyltransferase catalyzes the conversion of PA into CDP-diacylglycerol. Fifth, CDP-diacylglycerol--glycerol-3-phosphate 3-phosphatidyltransferase synthesizes phosphatidylglycerophosphate (PGP). Sixth, phosphatidylglycerophosphatase and protein-tyrosine phosphatase dephosphorylates PGP to form phosphatidylglycerol (PG). Last, cardiolipin synthase catalyzes the synthesis of cardiolipin by transferring a phosphatidyl group from a second CDP-diacylglycerol to PG. It requires a divalent metal cation cofactor.

References
PMID 16678169, PMID 21173190, PMID 22409430, PMID 18238778, PMID 16460752, PMID 24549054, PMID 7772607, PMID 14702039, PMID 17974005